Reactions with no subsystem in an organism or community that the file does not name (part 12 of 15)
Subsystem of gmx (ericamanga/SoybeanSeedModel), a genome-scale metabolic model of an organism or community that the file does not name. It holds 2664 reactions and 6118 genes.

2110. RXN-12799
   H+ + NADPH + oxygen + abieta-7,13-dien-18-ol -> NADP+ + 2 H2O + abieta-7,13-diene-18-al  (cytosol)
   Genes: GLYMA.01G047300 or GLYMA.20G050000 or GLYMA.03G021500 or GLYMA.12G154100 or GLYMA.06G241200 or GLYMA.01G122300 or GLYMA.07G083400 or GLYMA.08G140500 or GLYMA.09G186400 or GLYMA.20G152300 or GLYMA.07G083200 or GLYMA.05G182800 or GLYMA.03G020400 or GLYMA.08G140600 or GLYMA.09G160900 or GLYMA.07G083300 or GLYMA.16G133800 or GLYMA.16G210300 or GLYMA.07G089700 or GLYMA.03G021600

2111. RXN-8510
   NADPH + oxygen + abieta-7,13-diene-18-al -> NADP+ + H2O + abieta-7,13-diene-18-oate  (cytosol)
   Genes: GLYMA.09G160900 or GLYMA.16G210300 or GLYMA.01G047300 or GLYMA.01G122300

2112. RXN-12884
   H+ + NADPH + oxygen + ent-cassa-12,15-diene -> NADP+ + H2O + ent-11beta;-hydroxycassa-12,15-diene  (cytosol)

2113. RXN-12893
   3 H+ + hydrogen carbonate + cyanate -> 2 CO2 + ammonium  (cytosol)
   Genes: GLYMA.10G005200

2114. RXN-12894
   H+ + H2O + (Z)-3-ureidoacrylate peracid -> CO2 + ammonium + (Z)-3-peroxyaminoacrylate  (cytosol)
   Genes: GLYMA.07G018600 or GLYMA.08G203800

2115. RXN-12895
   H+ + H2O + (Z)-2-methylureidoacrylate peracid -> CO2 + ammonium + (Z)-2-methyl-peroxyaminoacrylate  (cytosol)
   Genes: GLYMA.07G018600 or GLYMA.08G203800

2116. peroxyureidoacrylate/ureidoacrylate amidohydrolase
   H2O + (Z)-2-methylureidoacrylate peracid -> H+ + carbamate + (Z)-2-methyl-peroxyaminoacrylate  (cytosol)
   Genes: GLYMA.07G018600 or GLYMA.08G203800

2117. RXN-12898
   NADP+ + (S)-benzoin -> H+ + NADPH + benzil  (cytosol)
   Genes: GLYMA.15G135500 or GLYMA.09G029700

2118. dTDP-4-oxo-2,6-dideoxy-D-glucose 4-ketoreductase (dTDP-D-oliose producing)
   NADP+ + dTDP-D-oliose -> H+ + NADPH + dTDP-4-oxo-2,6-dideoxy-alpha;-D-glucose  (cytosol)
   Genes: GLYMA.18G042600

2119. dTDP-3,4-diketo-2,6-dideoxy-D-glucose 3-ketoreductase
   NADP+ + dTDP-4-oxo-2,6-dideoxy-alpha;-D-glucose -> 2 H+ + NADPH + dTDP-(2R,6S)-6-hydroxy-2-methyl-3-oxo-3,6-dihydro-2H-pyran-4-olate  (cytosol)
   Genes: GLYMA.11G214100 or GLYMA.20G172400

2120. RXN-12943
   H+ + dTDP-(2R,6S)-6-hydroxy-2-methyl-3-oxo-3,6-dihydro-2H-pyran-4-olate -> dTDP-3,4-didehydro-2,6-dideoxy-alpha;-D-glucose  (cytosol)

2121. RXN-15234
   dTDP-3,4-didehydro-2,6-dideoxy-alpha;-D-glucose -> H+ + dTDP + maltol  (cytosol)

2122. DTDPKIN-RXN
   ATP + dTDP <-> ADP + TTP  (cytosol)
   Genes: GLYMA.07G115900 or GLYMA.03G109500

2123. RXN-14200
   2 H2O + TTP -> 2 H+ + 2 phosphate + dTMP  (cytosol)

2124. DTMPKI-RXN
   ATP + dTMP <-> ADP + dTDP  (cytosol)
   Genes: GLYMA.13G277200

2125. RXN-14213
   H2O + dTDP -> H+ + phosphate + dTMP  (cytosol)

2126. RXN0-5107
   H2O + TTP -> H+ + diphosphate + dTMP  (cytosol)

2127. THYMIDINE-TRIPHOSPHATASE-RXN
   H2O + TTP -> H+ + phosphate + dTDP  (cytosol)

2128. dTDP-3,4-diketo-2,6-dideoxy-D-glucose 3-ketoreductase
   NAD + dTDP-4-oxo-2,6-dideoxy-alpha;-D-glucose -> 2 H+ + NADH + dTDP-(2R,6S)-6-hydroxy-2-methyl-3-oxo-3,6-dihydro-2H-pyran-4-olate  (cytosol)
   Genes: GLYMA.11G214100 or GLYMA.20G172400

2129. dTDP-(2R,6S)-6-hydroxy-2-methyl-3-oxo-3,6-dihydro-2H-pyran-4-olate 3-ketoreductase (dTDP-4-dehydro-2,6-dideoxy-alpha;-D-allose-forming)
   NADP+ + dTDP-4-dehydro-2,6-dideoxy-alpha;-D-allose -> 2 H+ + NADPH + dTDP-(2R,6S)-6-hydroxy-2-methyl-3-oxo-3,6-dihydro-2H-pyran-4-olate  (cytosol)
   Genes: GLYMA.05G165200 or GLYMA.08G122600 or GLYMA.02G005200

2130. dTDP-(2R,6S)-6-hydroxy-2-methyl-3-oxo-3,6-dihydro-2H-pyran-4-olate 3-ketoreductase (dTDP-4-dehydro-2,6-dideoxy-alpha;-D-allose-forming)
   NAD + dTDP-4-dehydro-2,6-dideoxy-alpha;-D-allose -> 2 H+ + NADH + dTDP-(2R,6S)-6-hydroxy-2-methyl-3-oxo-3,6-dihydro-2H-pyran-4-olate  (cytosol)
   Genes: GLYMA.05G165200 or GLYMA.08G122600 or GLYMA.02G005200

2131. RXN-13008
   NADP+ + 3R-hydroxy-docosapentaenoyl [acp] -> H+ + NADPH + a 3-oxo-docosapentaenoyl [acp]  (cytosol)

2132. 2-oxoglutaramate amidase
   H2O + 2-oxoglutaramate -> 2-oxoglutarate + ammonium  (cytosol)

2133. RXN-13077
   H+ + H2O + N-methylmyosmine -> pseudooxynicotine  (cytosol)

2134. RXN-13142
   (R)-NADPHX <-> (S)-NADPHX  (cytosol)
   Genes: GLYMA.04G093600 or GLYMA.06G095500

2135. RXN-13139
   ATP + (S)-NADPHX -> H+ + NADPH + phosphate + ADP  (cytosol)
   Genes: GLYMA.17G016200 or GLYMA.07G257800

2136. 2,2'-dihydroxybiphenyl-3-monooxygenase
   H+ + NADH + oxygen + 2,2'-dihydroxybiphenyl -> NAD + H2O + 2,2',3-trihydroxybiphenyl  (cytosol)
   Genes: GLYMA.11G248400 or GLYMA.18G008800

2137. trihydroybiphenyl 3'-monooxygenase
   H+ + NADH + oxygen + 2,2',3-trihydroxybiphenyl -> NAD + H2O + 2,2',3,3'-tetrahydroxybiphenyl  (cytosol)
   Genes: GLYMA.11G248400 or GLYMA.18G008800

2138. 2-propylphenol-3-monooxygenase
   H+ + NADH + oxygen + 2-propylphenol -> NAD + H2O + 3-propylcatechol  (cytosol)
   Genes: GLYMA.11G248400 or GLYMA.18G008800

2139. 2-isopropylphenol-3-monooxygenase
   H+ + NADH + oxygen + 2-isopropylphenol -> NAD + H2O + 3-isopropylcatechol  (cytosol)
   Genes: GLYMA.11G248400 or GLYMA.18G008800

2140. RXN-13158
   NAD + (2R,3S)-3-isopropylmalate -> NADH + CO2 + 4-methyl-2-oxopentanoate  (cytosol)
   Genes: GLYMA.15G005400 or GLYMA.13G367900 or GLYMA.11G079000

2141. RXN-13163
   (2R,3S)-3-isopropylmalate <-> (2S)-2-isopropylmalate  (cytosol)
   Genes: GLYMA.07G032200 or GLYMA.08G210500 or GLYMA.12G176600 or GLYMA.14G217300 or GLYMA.17G256100 or GLYMA.20G199600 or GLYMA.16G057900

2142. RXN-13188
   2 H+ + 3 NADPH + 3 oxygen + 4,4-dimethyl-5alpha;-cholest-7-en-3beta;-ol -> 3 NADP+ + 3beta-hydroxy-4beta-methyl-5alpha-cholest-7-ene-4alpha-carboxylate + 4 H2O  (cytosol)
   Genes: GLYMA.02G030900 or GLYMA.01G035200 or GLYMA.01G035100 or GLYMA.09G269200 or GLYMA.05G053300 or GLYMA.05G069500 or GLYMA.17G135800

2143. RXN-13188
   2 H+ + 3 NADH + 3 oxygen + 4,4-dimethyl-5alpha;-cholest-7-en-3beta;-ol -> 3 NAD + 3beta-hydroxy-4beta-methyl-5alpha-cholest-7-ene-4alpha-carboxylate + 4 H2O  (cytosol)
   Genes: GLYMA.02G030900 or GLYMA.01G035200 or GLYMA.01G035100 or GLYMA.09G269200 or GLYMA.05G053300 or GLYMA.05G069500 or GLYMA.17G135800

2144. RXN-13191
   2 H+ + 3 NADPH + 3 oxygen + magnesium-protoporphyrin IX 13-monomethyl ester -> 3 NADP+ + 5 H2O + 2,4-divinyl protochlorophyllide a  (cytosol)
   Genes: GLYMA.18G049400 or GLYMA.11G201500 or GLYMA.19G123800 or GLYMA.03G119500

2145. RXN-13197
   2 ATP + D-myo-inositol (1,4,5)-trisphosphate -> 2 H+ + 2 ADP + D-myo-inositol 1,3,4,5,6-pentakisphosphate  (cytosol)
   Genes: GLYMA.12G240900

2146. propanol dehydrogenase
   NAD + n-propanol -> H+ + NADH + propanal  (cytosol)

2147. carbamoyl-phosphate synthase
   2 ATP + ammonium + hydrogen carbonate -> 2 H+ + phosphate + 2 ADP + carbamoyl-phosphate  (cytosol)
   Genes: GLYMA.13G328600 or GLYMA.15G045100 or GLYMA.16G089200 or GLYMA.20G057200 or GLYMA.04G171000 or GLYMA.05G188500 or GLYMA.06G150000 or GLYMA.04G216000 or GLYMA.20G148800

2148. RXN-1321
   oxygen + Alpha-linolenate -> 13(S)-HPOTE  (cytosol)
   Genes: GLYMA.08G189100 or GLYMA.13G075900 or GLYMA.20G053700 or GLYMA.07G034800 or GLYMA.13G030300 or GLYMA.13G347600 or GLYMA.20G054100 or GLYMA.07G039900 or GLYMA.19G263300 or GLYMA.20G054000 or GLYMA.11G130200 or GLYMA.16G008700 or GLYMA.07G034900 or GLYMA.12G054700 or GLYMA.13G239000 or GLYMA.15G074300 or GLYMA.08G102900 or GLYMA.07G196800 or GLYMA.11G197500 or GLYMA.U039300 or GLYMA.03G264300 or GLYMA.11G130300

2149. RXN-1345
   13(S)-HPOTE -> (9Z)-12-oxo-dodec-9-enoate + cis-3-hexenal  (cytosol)
   Genes: GLYMA.12G191400

2150. RXN-1349
   (9Z)-12-oxo-dodec-9-enoate -> traumatin  (cytosol)

2151. RXN-12300
   H+ + NADPH + cis-3-hexenal -> NADP+ + (3Z)-hex-3-en-ol  (cytosol)
   Genes: GLYMA.03G241400 or GLYMA.10G155300 or GLYMA.20G233000 or GLYMA.16G042000 or GLYMA.07G258200 or GLYMA.19G238900 or GLYMA.03G238800 or GLYMA.03G238900

2152. RXN-1346
   cis-3-hexenal <-> trans-2-hexenal  (cytosol)

2153. RXN-12299
   H+ + NADPH + trans-2-hexenal -> NADP+ + trans-2-hexenol  (cytosol)
   Genes: GLYMA.03G241400 or GLYMA.01G102900 or GLYMA.10G155300 or GLYMA.20G233000 or GLYMA.19G238900 or GLYMA.03G238800

2154. RXN-1347
   H+ + NADH + cis-3-hexenal -> NAD + (3Z)-hex-3-en-ol  (cytosol)

2155. RXN1F-19
   13(S)-HPOTE -> H2O + 12,13(S)-epoxylinolenate  (cytosol)
   Genes: GLYMA.14G078600 or GLYMA.17G246500 or GLYMA.04G035000 or GLYMA.09G114800

2156. ALLENE-OXIDE-CYCLASE-RXN
   12,13(S)-epoxylinolenate <-> 12-oxo-cis-10,15-phytodienoate  (cytosol)
   Genes: GLYMA.02G099200 or GLYMA.01G086900 or GLYMA.08G256600 or GLYMA.18G280900 or GLYMA.13G047300 or GLYMA.19G044900

2157. 12-OXOPHYTODIENOATE-REDUCTASE-RXN
   H+ + NADPH + 12-oxo-cis-10,15-phytodienoate -> NADP+ + 3-oxo-2-(cis-2'-pentenyl)-cyclopentane-1-octanoate  (cytosol)
   Genes: GLYMA.06G017000 or GLYMA.17G261900 or GLYMA.13G109800 or GLYMA.11G007600 or GLYMA.13G109700 or GLYMA.17G209900 or GLYMA.14G223600 or GLYMA.13G186200 or GLYMA.17G049900 or GLYMA.04G184800 or GLYMA.06G016900 or GLYMA.01G235600 or GLYMA.15G223900 or GLYMA.19G057500 or GLYMA.17G050000

2158. RXN-10695
   CoA + 3-oxo-2-(cis-2'-pentenyl)-cyclopentane-1-octanoate + ATP -> diphosphate + AMP + OPC8-CoA  (cytosol)
   Genes: GLYMA.05G075200 or GLYMA.09G087100 or GLYMA.10G197800 or GLYMA.05G075100 or GLYMA.11G194500 or GLYMA.12G079600 or GLYMA.09G211100 or GLYMA.20G192100 or GLYMA.06G171900 or GLYMA.04G156600 or GLYMA.01G010000 or GLYMA.14G223200 or GLYMA.20G192000 or GLYMA.10G197900 or GLYMA.19G076100 or GLYMA.19G075800 or GLYMA.04G194200

2159. RXN-10696
   oxygen + OPC8-CoA -> hydrogen peroxide + OPC8-trans-2-enoyl-CoA  (cytosol)
   Genes: GLYMA.17G144000 or GLYMA.11G035200 or GLYMA.05G062200 or GLYMA.14G125300 or GLYMA.01G207500

2160. RXN-10697
   H2O + OPC8-trans-2-enoyl-CoA -> OPC8-3-hydroxyacyl-CoA  (cytosol)
   Genes: GLYMA.09G191700 or GLYMA.07G085200

2161. RXN-10698
   NAD + OPC8-3-hydroxyacyl-CoA -> H+ + NADH + OPC8-3-ketoacyl-CoA  (cytosol)
   Genes: GLYMA.09G191700 or GLYMA.07G085200

2162. RXN-10699
   CoA + OPC8-3-ketoacyl-CoA -> acetyl-CoA + OPC6-CoA  (cytosol)
   Genes: GLYMA.20G077000 or GLYMA.10G124700

2163. RXN-10706
   oxygen + OPC6-CoA -> hydrogen peroxide + OPC6-trans-2-enoyl-CoA  (cytosol)
   Genes: GLYMA.17G144000 or GLYMA.11G035200 or GLYMA.05G062200 or GLYMA.14G125300 or GLYMA.01G207500

2164. RXN-10704
   H2O + OPC6-trans-2-enoyl-CoA -> OPC6-3-hydroxyacyl-CoA  (cytosol)
   Genes: GLYMA.09G191700 or GLYMA.07G085200

2165. RXN-10702
   NAD + OPC6-3-hydroxyacyl-CoA -> H+ + NADH + OPC6-3-ketoacyl-CoA  (cytosol)
   Genes: GLYMA.09G191700 or GLYMA.07G085200

2166. RXN-10700
   CoA + OPC6-3-ketoacyl-CoA -> acetyl-CoA + OPC4-CoA  (cytosol)
   Genes: GLYMA.20G077000 or GLYMA.10G124700

2167. RXN-10707
   oxygen + OPC4-CoA -> hydrogen peroxide + OPC4-trans-2-enoyl-CoA  (cytosol)
   Genes: GLYMA.17G144000 or GLYMA.11G035200 or GLYMA.05G062200 or GLYMA.14G125300 or GLYMA.01G207500

2168. RXN-10705
   H2O + OPC4-trans-2-enoyl-CoA -> OPC4-3-hydroxyacyl-CoA  (cytosol)
   Genes: GLYMA.09G191700 or GLYMA.07G085200

2169. RXN-10703
   NAD + OPC4-3-hydroxyacyl-CoA -> H+ + NADH + OPC4-3-ketoacyl-CoA  (cytosol)
   Genes: GLYMA.09G191700 or GLYMA.07G085200

2170. RXN-10701
   CoA + OPC4-3-ketoacyl-CoA -> acetyl-CoA + jasmonoyl-CoA  (cytosol)
   Genes: GLYMA.20G077000 or GLYMA.10G124700

2171. RXN-10708
   H2O + jasmonoyl-CoA -> H+ + CoA + (+)-7-iso-jasmonate  (cytosol)

2172. RXN-745
   (+)-7-iso-jasmonate -> (-)-jasmonate  (cytosol)

2173. RXN-10435
   L-Isoleucine + ATP + (-)-jasmonate -> H+ + diphosphate + AMP + (-)-jasmonoyl-L-isoleucine  (cytosol)
   Genes: GLYMA.06G115100 or GLYMA.04G247600 or GLYMA.08G197300 or GLYMA.08G196900 or GLYMA.18G132000 or GLYMA.08G292000 or GLYMA.15G022300 or GLYMA.08G196800 or GLYMA.07G013100 or GLYMA.08G197200 or GLYMA.08G197100 or GLYMA.13G352400 or GLYMA.07G013300 or GLYMA.08G197000 or GLYMA.07G013200

2174. RXN-10454
   (-)-jasmonoyl-L-isoleucine -> (+)-7-iso-jasmonoyl-L-isoleucine  (cytosol)

2175. RXN-12421
   H+ + NADPH + oxygen + (+)-7-iso-jasmonoyl-L-isoleucine -> NADP+ + H2O + (3R, 7S)-12-hydroxy-jasmonoyl-L-isoleucine  (cytosol)
   Genes: GLYMA.19G162100 or GLYMA.03G122300 or GLYMA.19G090800 or GLYMA.03G160300 or GLYMA.01G112400 or GLYMA.13G120500 or GLYMA.03G160100 or GLYMA.03G077600 or GLYMA.16G057100 or GLYMA.03G077800 or GLYMA.03G160200

2176. RXN1F-28
   S-adenosyl-L-methionine + (-)-jasmonate -> S-adenosyl-L-homocysteine + methyl jasmonate  (cytosol)
   Genes: GLYMA.17G252700 or GLYMA.14G072300

2177. 15-tetracosenoate-mdash;CoA ligase
   CoA + ATP + (15Z)-tetracosenoate -> diphosphate + AMP + (Z)-15-tetracosenoyl-CoA  (cytosol)

2178. RXN-13323
   2 2-cis,6-trans,10-trans-geranylgeranyl diphosphate -> 2 diphosphate + 15-cis-phytoene  (cytosol)
   Genes: GLYMA.18G000600 or GLYMA.02G283400 or GLYMA.11G256400 or GLYMA.14G209700 or GLYMA.02G240200 or GLYMA.08G306200 or GLYMA.18G111900 or GLYMA.18G121500 or GLYMA.14G031200

2179. RXN-13371
   H2O + 2-oxo-3-(5-oxofuran-2-ylidene)propanoate -> H+ + maleylpyruvate  (cytosol)
   Genes: GLYMA.06G307800 or GLYMA.12G192200

2180. RXN-13397
   2 H+ + 2 NADPH + 2 oxygen + (-)-vetispiradiene -> 2 NADP+ + 3 H2O + solavetivone  (cytosol)
   Genes: GLYMA.10G114600 or GLYMA.17G125200 or GLYMA.10G115900 or GLYMA.11G062600 or GLYMA.11G062500 or GLYMA.01G179400 or GLYMA.02G298600 or GLYMA.14G015100 or GLYMA.10G114700 or GLYMA.01G179700 or GLYMA.15G050300 or GLYMA.02G156000 or GLYMA.10G115400 or GLYMA.01G179500 or GLYMA.01G179600 or GLYMA.07G267000 or GLYMA.08G109900 or GLYMA.10G116000 or GLYMA.20G006700 or GLYMA.04G189700 or GLYMA.11G062800 or GLYMA.02G156100 or GLYMA.10G116200 or GLYMA.10G115200 or GLYMA.02G298700 or GLYMA.07G267100 or GLYMA.01G217000 or GLYMA.11G062700 or GLYMA.08G182100 or GLYMA.17G007200 or GLYMA.02G235300 or GLYMA.10G115500 or GLYMA.10G115300 or GLYMA.02G298800 or GLYMA.10G115700

2181. beta;-amyrin 30-monooxygenase
   NADP+ + H2O + 30-hydroxy-beta;-amyrin -> H+ + NADPH + oxygen + beta;-amyrin  (cytosol)
   Genes: GLYMA.13G261700 or GLYMA.15G243300 or GLYMA.15G244300 or GLYMA.13G262000 or GLYMA.15G245100 or GLYMA.06G227400 or GLYMA.08G238100 or GLYMA.06G227300 or GLYMA.06G238500 or GLYMA.13G277100 or GLYMA.13G262100 or GLYMA.15G245300 or GLYMA.15G244200 or GLYMA.09G102200

2182. alpha;-amyrin 28-monooxygenase
   H+ + NADPH + oxygen + alpha;-amyrin -> NADP+ + H2O + uvaol  (cytosol)
   Genes: GLYMA.05G170400 or GLYMA.05G166900 or GLYMA.08G026900 or GLYMA.08G243600 or GLYMA.05G220500 or GLYMA.08G128600

2183. uvaol dehydrogenase
   H+ + NADPH + oxygen + uvaol -> NADP+ + 2 H2O + ursolic aldehyde  (cytosol)
   Genes: GLYMA.05G170400 or GLYMA.05G166900 or GLYMA.08G026900 or GLYMA.08G243600 or GLYMA.05G220500 or GLYMA.08G128600

2184. ursolic aldehyde 28-monooxygenase
   H+ + NADPH + oxygen + ursolic aldehyde -> NADP+ + H2O + ursolate  (cytosol)
   Genes: GLYMA.05G170400 or GLYMA.05G166900 or GLYMA.08G026900 or GLYMA.08G243600 or GLYMA.05G220500 or GLYMA.08G128600

2185. RXN-13587
   NADP+ + ecgonine methyl ester <-> 2 H+ + NADPH + methyl ecgonone  (cytosol)
   Genes: GLYMA.16G219500 or GLYMA.09G169700 or GLYMA.16G219600 or GLYMA.09G170000 or GLYMA.16G219400 or GLYMA.09G169900 or GLYMA.07G167700

2186. trans-delta;2-decenoyl-CoA hydratase
   H2O + trans-delta;2-decenoyl-CoA -> (S)-3-hydroxydecanoyl-CoA  (cytosol)

2187. (S)-3-hydroxydecanoyl-CoA dehydrogenase
   NAD + (S)-3-hydroxydecanoyl-CoA -> H+ + NADH + 3-oxodecanoyl-CoA  (cytosol)

2188. spinosyn tricyclic macrolactone synthase
   11-dehydro-15-oxo spinosyn macrolactone <-> spinosyn tricyclic macrolactone  (cytosol)
   Genes: GLYMA.04G170300 or GLYMA.06G193300

2189. 4-hydroxy-L-isoleucine dehydrogenase
   NAD + (2S,3R,4S)-4-hydroxy-L-isoleucine -> H+ + NADH + (2S,3R)-2-amino-3-methyl-4-ketopentanoate  (cytosol)
   Genes: GLYMA.01G147100

2190. RXN-13675
   H2O + 4-hydroxy-2-nonenal-glutathione conjugate -> L-glutamate + 4-hydroxy-2-nonenal-[Cys-Gly] conjugate  (cytosol)

2191. 24,25-dihydrolanosterol 14-demethylase
   2 H+ + 3 NADPH + 3 oxygen + 24,25-dihydrolanosterol -> 3 NADP+ + 4 H2O + Formate + 4,4-dimethyl-5-alpha;-cholesta-8,14-dien-3-beta;-ol  (cytosol)

2192. RXN-13721
   H2O + 3-hydroxy-isobutanoyl-CoA -> H+ + CoA + 3-hydroxy-isobutyrate  (cytosol)
   Genes: GLYMA.16G209300 or GLYMA.08G040000 or GLYMA.05G232600 or GLYMA.03G117300 or GLYMA.18G109900 or GLYMA.08G307800 or GLYMA.14G102600 or GLYMA.17G222800 or GLYMA.16G080900

2193. 4-hydroxy-tetrahydrodipicolinate reductase
   H+ + NADPH + (2S,4S)-4-hydroxy-2,3,4,5-tetrahydrodipicolinate -> NADP+ + H2O + (S)-2,3,4,5-tetrahydrodipicolinate  (cytosol)
   Genes: GLYMA.20G155600 or GLYMA.08G268200 or GLYMA.10G238800 or GLYMA.07G060300 or GLYMA.16G028900

2194. RXN-4821
   H+ + H2O + (S)-2,3,4,5-tetrahydrodipicolinate <-> L-alpha;-amino-epsilon;-keto-pimelate  (cytosol)

2195. RXN-14026
   H2O + CMP -> phosphate + cytidine  (cytosol)
   Genes: GLYMA.10G195000

2196. CYTIDEAM2-RXN
   H+ + H2O + cytidine -> ammonium + uridine  (cytosol)
   Genes: GLYMA.07G129300 or GLYMA.08G029000 or GLYMA.04G154700 or GLYMA.05G222300

2197. CYTIDINEKIN-RXN
   GTP + cytidine -> H+ + GDP + CMP  (cytosol)

2198. CYTIKIN-RXN
   ATP + cytidine -> H+ + ADP + CMP  (cytosol)

2199. RXN-14047
   citrate -> D-threo-isocitrate  (cytosol)
   Genes: GLYMA.03G135100 or GLYMA.20G036700 or GLYMA.19G065100 or GLYMA.01G216100 or GLYMA.11G080600 or GLYMA.12G098900 or GLYMA.06G305700 or GLYMA.12G193800 or GLYMA.13G308700 or GLYMA.01G162800 or GLYMA.14G105300 or GLYMA.12G171900 or GLYMA.11G165500 or GLYMA.01G053900

2200. RXN-14073
   H2O + glycerophosphoglycerol -> H+ + sn-glycerol 3-phosphate + Glycerol  (cytosol)

2201. pinocembrin 2-hydroxylase
   H+ + NADPH + oxygen + (2S)-pinocembrin -> NADP+ + H2O + 2,5,7-trihydroxyflavanone  (cytosol)

2202. 2-hydroxypinocembrin tautomerase
   H+ + 2,5,7-trihydroxyflavanone <-> 2,5,7-trihydroxyflavanone dibenzoylmethane tautomer  (cytosol)

2203. beta;-L-arabinofuranosidase
   H2O + beta;-L-arabinofuranosyl-(1rarr;2)-beta;-L-arabinofuranose -> 2 beta;-L-arabinofuranose  (cytosol)
   Genes: GLYMA.15G033000 or GLYMA.11G131600

2204. RXN-14093
   ATP + 2'-deoxycytidine -> H+ + ADP + dCMP  (cytosol)

2205. RXN-14140
   H2O + GTP -> H+ + diphosphate + GMP  (cytosol)

2206. RXN-14166
   (E)-2,4-dihydroxycinnamate <-> (Z)-2,4-dihydroxycinnamate  (cytosol)

2207. hexanoyl-CoA synthetase
   CoA + ATP + hexanoate -> diphosphate + AMP + hexanoyl-CoA  (cytosol)

2208. RXN-14188
   H2O + 5-hydroxy-CTP -> H+ + diphosphate + 5-hydroxy-CMP  (cytosol)

2209. RXN-14201
   2 H2O + GTP -> 2 H+ + 2 phosphate + GMP  (cytosol)

2210. RXN-14228
   ATP + dIDP -> ADP + dITP  (cytosol)

2211. RXN0-1602
   H2O + dITP -> H+ + diphosphate + dIMP  (cytosol)

2212. baicalein peroxidase
   hydrogen peroxide + baicalein -> 2 H2O + 6,7-dehydrobaicalein  (cytosol)
   Genes: GLYMA.06G137900 or GLYMA.02G008900 or GLYMA.09G284700 or GLYMA.12G211900 or GLYMA.10G009600 or GLYMA.10G009400 or GLYMA.18G021800 or GLYMA.20G001400

2213. (S)-3-hydroxyoctanoyl-CoA dehydrogenase
   NAD + (S)-3-hydroxyoctanoyl-CoA -> H+ + NADH + 3-oxooctanoyl-CoA  (cytosol)

2214. RXN-14396
   hydroxymethylbilane -> H2O + uroporphyrinogen-I  (cytosol)

2215. delphinidin 3-(6"-malonyl)glucoside-3',5'-diglucoside-6"'-p-coumaroyltransferase
   1-O-(4-coumaroyl)-beta;-D-glucose + ternatin C5 -> beta;-D-glucose + ternatin C3  (cytosol)
   Genes: GLYMA.06G181700 or GLYMA.03G070300 or GLYMA.15G090300 or GLYMA.13G221900 or GLYMA.06G047400 or GLYMA.05G085800

2216. RXN-14505
   H2O + L-threonine 3-O-phosphate -> phosphate + L-Threonine  (cytosol)
   Genes: GLYMA.13G060200 or GLYMA.19G026600

2217. RXN-15122
   L-Threonine -> H+ + H2O + (2Z)-2-aminobut-2-enoate  (cytosol)

2218. low-specificity L-threonine aldolase
   L-Threonine -> Acetaldehyde + Glycine  (cytosol)
   Genes: GLYMA.03G250800 or GLYMA.20G223200 or GLYMA.10G166000

2219. RXN-14536
   NADP+ + (S)-2-chloropropanoate -> H+ + NADPH + 2-chloroacrylate  (cytosol)
   Genes: GLYMA.13G245400

2220. RXN-1461
   H2O + sucrose -> beta;-D-fructofuranose + alpha;-D-glucose  (vacuole)
   Genes: GLYMA.08G143500 or GLYMA.05G185500 or GLYMA.20G095200 or GLYMA.03G230400 or GLYMA.07G236000 or GLYMA.10G145600 or GLYMA.19G227300 or GLYMA.17G037400 or GLYMA.09G088100 or GLYMA.04G005700

2221. RXN-14754
   H+ + NADPH + oxygen + (S)-sakuranetin -> NADP+ + H2O + carthamidin-7-methyl ether  (cytosol)
   Genes: GLYMA.13G068800 or GLYMA.19G014800 or GLYMA.04G035400 or GLYMA.04G035500 or GLYMA.13G285300 or GLYMA.19G014600 or GLYMA.19G014700 or GLYMA.19G015300 or GLYMA.19G015200 or GLYMA.06G035200 or GLYMA.06G035300 or GLYMA.13G068500 or GLYMA.06G035400 or GLYMA.19G015000 or GLYMA.01G135200 or GLYMA.15G203500 or GLYMA.02G078800 or GLYMA.04G035300

2222. RXN-14760
   NADP+ + UDP-N-acetyl-beta;-L-pneumosamine -> H+ + NADPH + UDP-2-acetamido-2,6-dideoxy-beta;-L-lyxo-4-hexulose  (cytosol)
   Genes: GLYMA.19G122400

2223. RXN-14760
   NAD + UDP-N-acetyl-beta;-L-pneumosamine -> H+ + NADH + UDP-2-acetamido-2,6-dideoxy-beta;-L-lyxo-4-hexulose  (cytosol)
   Genes: GLYMA.19G122400

2224. ecdysone-phosphate phosphatase
   H2O + ecdysone 22-phosphate -> phosphate + ecdysone  (cytosol)
   Genes: GLYMA.08G339000

2225. RXN-14767
   NADP+ + UDP-N-acetyl-alpha;-D-quinovosamine -> H+ + NADPH + UDP-2-acetamido-2,6-dideoxy-alpha;-D-xylo-hex4-ulose  (cytosol)
   Genes: GLYMA.12G036900

2226. RXN-14767
   NAD + UDP-N-acetyl-alpha;-D-quinovosamine -> H+ + NADH + UDP-2-acetamido-2,6-dideoxy-alpha;-D-xylo-hex4-ulose  (cytosol)
   Genes: GLYMA.12G036900

2227. RXN-14816
   alpha;-D-galactose 6-phosphate <-> beta;-D-galactose 6-phosphate  (cytosol)
   Genes: GLYMA.01G173300 or GLYMA.19G252700 or GLYMA.01G223900 or GLYMA.19G003300 or GLYMA.07G003000 or GLYMA.08G223600 or GLYMA.19G057200 or GLYMA.15G163600 or GLYMA.03G255100 or GLYMA.09G057300 or GLYMA.17G061300 or GLYMA.13G098500 or GLYMA.11G069800 or GLYMA.11G019200 or GLYMA.18G157000

2228. RXN-14879
   (S)-coclaurine + an unknown oxygen source -> 6-O-methylnorlaudanosoline  (cytosol)

2229. RXN-14904
   alpha;-D-ribofuranose <-> beta;-D-ribofuranose  (cytosol)

2230. RXN0-5305
   beta;-D-ribofuranose <-> aldehydo-D-ribose  (cytosol)

2231. RXN-14912
   H2O + 1-18:1-2-16:0-monogalactosyldiacylglycerol -> H+ + oleate + sn-1-lyso-2-16:0-monogalactosyldiacylglycerol  (cytosol)
   Genes: GLYMA.19G215200 or GLYMA.02G013700 or GLYMA.03G256900 or GLYMA.19G255100 or GLYMA.03G218400 or GLYMA.10G014400 or GLYMA.07G056800

2232. RXN-14921
   delta;-tocotrienol -> 2-methyl-6-geranylgeranyl-1,4-benzoquinol  (cytosol)
   Genes: GLYMA.04G082300 or GLYMA.06G084100 or GLYMA.04G082500

2233. RXN-14922
   gamma;-tocotrienol -> 2,3-dimethyl-6-geranylgeranyl-1,4-benzoquinol  (cytosol)
   Genes: GLYMA.04G082300 or GLYMA.06G084100 or GLYMA.04G082500

2234. RXN-14978
   H+ + NADPH + oxygen + protopanaxadiol -> NADP+ + H2O + protopanaxatriol  (cytosol)
   Genes: GLYMA.08G274500

2235. RXN-14994
   NADP+ + UDP-N-acetyl-beta;-L-pneumosamine -> H+ + NADPH + UDP-2-acetamido-2,6-dideoxy-beta;-L-arabino-hexul-4-ose  (cytosol)
   Genes: GLYMA.19G122400

2236. RXN-14759
   UDP-2-acetamido-2,6-dideoxy-beta;-L-arabino-hexul-4-ose -> UDP-2-acetamido-2,6-dideoxy-beta;-L-lyxo-4-hexulose  (cytosol)
   Genes: GLYMA.19G122400

2237. RXN-14994
   NAD + UDP-N-acetyl-beta;-L-pneumosamine -> H+ + NADH + UDP-2-acetamido-2,6-dideoxy-beta;-L-arabino-hexul-4-ose  (cytosol)
   Genes: GLYMA.19G122400

2238. RXN-14995
   H2O + 5-phospho-alpha;-D-ribose 1,2-cyclic phosphate -> H+ + D-ribofuranose 2,5-bisphosphate  (cytosol)
   Genes: GLYMA.17G217500 or GLYMA.08G073700 or GLYMA.17G217400 or GLYMA.05G118600

2239. RXN-14996
   H2O + D-ribofuranose 2,5-bisphosphate -> phosphate + D-ribofuranose 5-phosphate  (cytosol)
   Genes: GLYMA.17G217500 or GLYMA.08G073700 or GLYMA.17G217400 or GLYMA.05G118600

2240. RXN-15029
   H+ + NADPH + oxygen + aurachin C -> NADP+ + H2O + aurachin C epoxide  (cytosol)
   Genes: GLYMA.11G037100 or GLYMA.01G205700 or GLYMA.17G206700 or GLYMA.10G282200

2241. RXN-15029
   H+ + NADH + oxygen + aurachin C -> NAD + H2O + aurachin C epoxide  (cytosol)
   Genes: GLYMA.11G037100 or GLYMA.01G205700 or GLYMA.17G206700 or GLYMA.10G282200

2242. acylglycerone phosphate reductase
   H+ + NADPH + 1-oleoyl-2-lyso-glycerone phosphate -> NADP+ + 1-oleyl-2-lyso-phosphatidate  (cytosol)
   Genes: GLYMA.05G108500 or GLYMA.11G237300

2243. RXN-15125
   L-Serine -> H+ + H2O + 2-aminoprop-2-enoate  (cytosol)
   Genes: GLYMA.08G013500 or GLYMA.05G206600

2244. 3-oxo-palmitate decarboxylase
   H+ + 3-oxo-palmitate -> CO2 + 2-pentadecanone  (cytosol)
   Genes: GLYMA.07G117900 or GLYMA.07G118000 or GLYMA.11G059500 or GLYMA.01G182700 or GLYMA.11G059400 or GLYMA.01G181300

2245. RXN-15297
   ATP + 6-deoxy-6-sulfo-D-fructose -> H+ + ADP + 6-deoxy-6-sulfo-D-fructose 1-phosphate  (cytosol)
   Genes: GLYMA.03G169300 or GLYMA.19G170600 or GLYMA.13G128400

2246. RXN-15325
   2 H+ + 2 NADPH + 2 oxygen + miltiradiene -> 2 NADP+ + 3 H2O + ferruginol  (cytosol)
   Genes: GLYMA.18G222800

2247. cyanidin 3,7-diglucoside acyltransferase
   1-O-4-hydroxybenzoyl-beta;-D-glucose + cyanidin 3,7-di-O-beta;-D-glucoside -> beta;-D-glucose + cyanidin 3-O-glucoside-7-O-(6-O-(p-hydroxybenzoyl)-glucoside)  (cytosol)
   Genes: GLYMA.20G043400 or GLYMA.13G075200

2248. cyanidin 3-glucoside 7-O-(6-O-(p-hydroxybenzoyl)-glucoside glucosyltransferase
   1-O-4-hydroxybenzoyl-beta;-D-glucose + cyanidin 3-O-glucoside-7-O-(6-O-(p-hydroxybenzoyl)-glucoside) -> H+ + 4-hydroxybenzoate + cyanidin 3-O-glucoside-7-O-(6-O-(4-O-(glucosyl)-oxybenzoyl)-glucoside)  (cytosol)

2249. cyanidin 3-O-glucoside-7-O-(6-O-(4-O-(glucosyl)-oxybenzoyl)-glucoside) acyltransferase
   1-O-4-hydroxybenzoyl-beta;-D-glucose + cyanidin 3-O-glucoside-7-O-(6-O-(4-O-(glucosyl)-oxybenzoyl)-glucoside) -> beta;-D-glucose + cyanidin 3-O-glucoside-7-O-(6-O-(4-O-(6-O-(p-hydroxybenzoyl)-glucosyl)-oxybenzoyl)-glucoside)  (cytosol)
   Genes: GLYMA.20G043400 or GLYMA.13G075200

2250. 3beta;-hydroxy-12,15-cassadiene-11-one monooxygenase
   H+ + NADPH + oxygen + 3beta;-hydroxy-12,15-cassadiene-11-one -> NADP+ + H2O + 2beta;,3beta;-dihydroxy-12,15-cassadiene-11-one  (cytosol)
   Genes: GLYMA.20G053900

2251. ent-cassa-12,15-diene hydroxylase
   H+ + NADPH + oxygen + ent-cassa-12,15-diene -> NADP+ + H2O + 3alpha;-hydroxy-ent-cassadiene  (cytosol)

2252. 1,3,7-trimethyl-5-hydroxyisourate hydrolase
   H2O + 1,3,7-trimethyl-5-hydroxyisourate -> H+ + 3,6,8-trimethyl-2-oxo-4-hydroxy-4-carboxy-5-ureidoimidazoline  (cytosol)

2253. ent-cassadiene 2-hydroxylase
   H+ + NADPH + oxygen + ent-cassa-12,15-diene -> NADP+ + H2O + 2alpha;-hydroxy-ent-cassadiene  (cytosol)
   Genes: GLYMA.20G053900

2254. linuron hydrolase
   H2O + linuron -> CO2 + 3,4-dichloroaniline + N,O-dimethylhydroxylamine  (cytosol)
   Genes: GLYMA.13G197200 or GLYMA.15G235400

2255. RXN-15651
   2-oxoglutaramate -> 2-hydroxy-5-oxoproline  (cytosol)

2256. starch phosphorylase
   phosphate + STARCH -> alpha;-D-glucose 1-phosphate  (cytosol)

2257. RXN-2222
   oxygen + 3-methylsulfinylpropyl-glucosinolate -> H+ + methanesulfonate + 2-propenyl-glucosinolate  (cytosol)

2258. RXN-2962
   NADP+ + S-hydroxymethylglutathione -> H+ + NADPH + S-formylglutathione  (cytosol)
   Genes: GLYMA.19G170100 or GLYMA.10G041000 or GLYMA.13G127900 or GLYMA.03G168700

2259. RXN-2962
   NAD + S-hydroxymethylglutathione -> H+ + NADH + S-formylglutathione  (cytosol)
   Genes: GLYMA.19G170100 or GLYMA.10G041000 or GLYMA.13G127900 or GLYMA.03G168700

2260. RXN-4310
   H2O + trans-zeatin riboside triphosphate -> 2 H+ + phosphate + trans-zeatin riboside diphosphate  (cytosol)

2261. RXN-4312
   H2O + trans-zeatin riboside diphosphate -> H+ + phosphate + trans-zeatin riboside monophosphate  (cytosol)

2262. RXN-4314
   H2O + trans-zeatin riboside monophosphate -> D-ribofuranose 5-phosphate + trans-zeatin  (cytosol)
   Genes: GLYMA.14G099500 or GLYMA.10G089000 or GLYMA.04G052600 or GLYMA.12G076700 or GLYMA.16G109500 or GLYMA.17G227200 or GLYMA.03G200800 or GLYMA.13G140900 or GLYMA.19G182100 or GLYMA.13G324700 or GLYMA.02G198300 or GLYMA.10G078500 or GLYMA.19G198400 or GLYMA.11G145100 or GLYMA.09G229100 or GLYMA.06G025200 or GLYMA.14G097200 or GLYMA.14G218100 or GLYMA.04G025100 or GLYMA.10G053800 or GLYMA.12G174900 or GLYMA.17G257200 or GLYMA.03G181300 or GLYMA.06G053000

2263. RXN-4661
   H+ + H2O + FAD + trans-zeatin -> adenine + FADH2 + 3-methyl-4-trans-hydroxy-2-butenal  (cytosol)
   Genes: GLYMA.15G170300 or GLYMA.13G104600 or GLYMA.09G063700 or GLYMA.09G063900 or GLYMA.17G054600 or GLYMA.09G063500 or GLYMA.17G054500 or GLYMA.13G104700

2264. RXN-4542
   H2O + cis-zeatin riboside monophosphate -> phosphate + cis-zeatin riboside  (cytosol)

2265. RXN-4541
   H2O + cis-zeatin riboside -> D-ribofuranose + cis-zeatin  (cytosol)

2266. RXN-4662
   H+ + H2O + FAD + cis-zeatin -> adenine + FADH2 + 3-methyl-4-cis-hydroxy-2-butenal  (cytosol)
   Genes: GLYMA.03G133300 or GLYMA.19G135100

2267. RXN-4605
   phenylacetothiohydroximate + UDP-D-glucose -> UDP + benzyl-desulfoglucosinolate  (cytosol)
   Genes: GLYMA.02G029900 or GLYMA.01G036000

2268. RXN-4641
   H+ + H2O + FAD + isopentenyl adenosine -> 3-methyl-2-butenal + adenosine + FADH2  (cytosol)
   Genes: GLYMA.03G133300 or GLYMA.19G135100

2269. RXN-4681
   H+ + H2O + FAD + trans-zeatin riboside -> adenosine + FADH2 + 3-methyl-4-trans-hydroxy-2-butenal  (cytosol)
   Genes: GLYMA.03G133300 or GLYMA.19G135100

2270. 5-epiaristolochene 1-hydroxylase
   H+ + NADPH + oxygen + (+)-5-epi-aristolochene -> NADP+ + H2O + 3-deoxy-capsidiol  (cytosol)
   Genes: GLYMA.18G080100

2271. 3-deoxycapsidiol 3-hydroxylase
   H+ + NADPH + oxygen + 3-deoxy-capsidiol -> NADP+ + H2O + capsidiol  (cytosol)
   Genes: GLYMA.18G080100

2272. 5-epi-aristolochene 3-hydroxylase
   H+ + NADPH + oxygen + (+)-5-epi-aristolochene -> NADP+ + H2O + 1-deoxy-capsidiol  (cytosol)
   Genes: GLYMA.18G080100

2273. 1-deoxycapsidiol 1-hydroxylase
   H+ + NADPH + oxygen + 1-deoxy-capsidiol -> NADP+ + H2O + capsidiol  (cytosol)
   Genes: GLYMA.18G080100

2274. (-)-vetispiradiene monooxygenase
   H+ + NADPH + oxygen + (-)-vetispiradiene -> NADP+ + H2O + solavetivol  (cytosol)
   Genes: GLYMA.10G114600 or GLYMA.17G125200 or GLYMA.10G115900 or GLYMA.11G062600 or GLYMA.11G062500 or GLYMA.01G179400 or GLYMA.02G298600 or GLYMA.14G015100 or GLYMA.10G114700 or GLYMA.01G179700 or GLYMA.15G050300 or GLYMA.02G156000 or GLYMA.10G115400 or GLYMA.01G179500 or GLYMA.01G179600 or GLYMA.07G267000 or GLYMA.08G109900 or GLYMA.10G116000 or GLYMA.20G006700 or GLYMA.04G189700 or GLYMA.11G062800 or GLYMA.02G156100 or GLYMA.10G116200 or GLYMA.10G115200 or GLYMA.02G298700 or GLYMA.07G267100 or GLYMA.01G217000 or GLYMA.11G062700 or GLYMA.08G182100 or GLYMA.17G007200 or GLYMA.02G235300 or GLYMA.10G115500 or GLYMA.10G115300 or GLYMA.02G298800 or GLYMA.10G115700

2275. solavetivol monooxygenase
   H+ + NADPH + oxygen + solavetivol -> NADP+ + 2 H2O + solavetivone  (cytosol)
   Genes: GLYMA.10G114600 or GLYMA.17G125200 or GLYMA.10G115900 or GLYMA.11G062600 or GLYMA.11G062500 or GLYMA.01G179400 or GLYMA.02G298600 or GLYMA.14G015100 or GLYMA.10G114700 or GLYMA.01G179700 or GLYMA.15G050300 or GLYMA.02G156000 or GLYMA.10G115400 or GLYMA.01G179500 or GLYMA.01G179600 or GLYMA.07G267000 or GLYMA.08G109900 or GLYMA.10G116000 or GLYMA.20G006700 or GLYMA.04G189700 or GLYMA.11G062800 or GLYMA.02G156100 or GLYMA.10G116200 or GLYMA.10G115200 or GLYMA.02G298700 or GLYMA.07G267100 or GLYMA.01G217000 or GLYMA.11G062700 or GLYMA.08G182100 or GLYMA.17G007200 or GLYMA.02G235300 or GLYMA.10G115500 or GLYMA.10G115300 or GLYMA.02G298800 or GLYMA.10G115700

2276. valine N-monooxygenase
   NADPH + oxygen + L-Valine -> NADP+ + H2O + N-hydroxy-L-valine  (cytosol)
   Genes: GLYMA.18G052200 or GLYMA.20G065100 or GLYMA.11G197800 or GLYMA.11G197400 or GLYMA.13G051600 or GLYMA.11G197300 or GLYMA.20G065000

2277. N-hydroxy-L-valine N-monooxygenase
   H+ + NADPH + oxygen + N-hydroxy-L-valine -> NADP+ + H2O + N,N-dihydroxy-L-valine  (cytosol)
   Genes: GLYMA.18G052200 or GLYMA.20G065100 or GLYMA.11G197800 or GLYMA.11G197400 or GLYMA.13G051600 or GLYMA.11G197300 or GLYMA.20G065000

2278. N,N-dihydroxy-L-valine carboxy-lyase
   H+ + N,N-dihydroxy-L-valine -> CO2 + H2O + (E)-2-methylpropanal-oxime  (cytosol)
   Genes: GLYMA.20G065100 or GLYMA.18G052200 or GLYMA.13G051600 or GLYMA.11G197400 or GLYMA.11G197800 or GLYMA.20G065000 or GLYMA.11G197300

2279. RXN-5164
   NADP+ + (+)-isomenthone -> H+ + NADPH + (+)-pulegone  (cytosol)
   Genes: GLYMA.08G235500 or GLYMA.20G101300 or GLYMA.07G211500

2280. RXN-5641
   H+ + L-Serine -> CO2 + ethanolamine  (cytosol)
   Genes: GLYMA.20G165900 or GLYMA.15G050600 or GLYMA.03G071300 or GLYMA.10G227600 or GLYMA.10G226200 or GLYMA.18G290500 or GLYMA.20G166000 or GLYMA.08G076400 or GLYMA.10G226100 or GLYMA.08G181700

2281. RXN-5682
   NADP + L-arogenate -> NADPH + CARBON-DIOXIDE_p + L-Tyrosine  (plastid)
   Genes: GLYMA.13G095900 or GLYMA.18G023100 or GLYMA.11G233900 or GLYMA.13G055500 or GLYMA.17G122300 or GLYMA.05G014000 or GLYMA.14G125400 or GLYMA.14G055300

2282. NADP phosphatase
   NADP+ + H2O -> NAD + phosphate  (cytosol)

2283. RXN-6383
   H2O + acryloyl-CoA -> 3-hydroxypropanoyl-CoA  (mitochondrion)

2284. RXN-6384
   H2O + 3-hydroxypropanoyl-CoA -> H+ + CoA + 3-HYDROXY-PROPIONATE_m  (mitochondrion)

2285. 3-HYDROXYPROPIONATE-DEHYDROGENASE-RXN
   NAD+ + 3-HYDROXY-PROPIONATE_m -> H+ + NADH + malonate semialdehyde  (mitochondrion)

2286. RXN-11213
   NAD+ + CoA + H2O + malonate semialdehyde -> H+ + NADH + acetyl-CoA + hydrogen carbonate  (mitochondrion)

2287. RXN-6562
   H2O + 2-oxosuccinamate -> Oxaloacetate + ammonium  (cytosol)

2288. p-cymene methyl hydroxylase
   H+ + NADH + oxygen + p-cymene -> NAD + H2O + p-cumic alcohol  (cytosol)
   Genes: GLYMA.20G123700

2289. RXN_6903_p
   NADPH + H+ + succinate semialdehyde -> NADP + 4-hydroxybutanoate  (plastid)

2290. RXN-7002
   H+ + dihydrolipoate + ribose-1-arsenate -> D-ribofuranose + arsenite + (R)-lipoate  (cytosol)
   Genes: GLYMA.19G185200

2291. lipoate adenylyl transferase
   H+ + ATP + (R)-lipoate -> diphosphate + lipoyl-adenylate  (cytosol)
   Genes: GLYMA.09G236600

2292. RXN-715
   H+ + NADPH + oxygen + 6-oxocampestanol -> NADP+ + H2O + cathasterone  (cytosol)
   Genes: GLYMA.02G057500 or GLYMA.16G068100 or GLYMA.01G120600 or GLYMA.01G175500 or GLYMA.11G067700

2293. RXN-720
   H+ + NADPH + oxygen + castasterone -> NADP+ + H2O + brassinolide  (cytosol)
   Genes: GLYMA.13G052900 or GLYMA.19G033900 or GLYMA.08G250000 or GLYMA.18G272300

2294. RXNQT-4397
   UDP-alpha;-D-glucose + brassinolide -> H+ + UDP + brassinolide-23-O-glucoside  (cytosol)
   Genes: GLYMA.19G187400 or GLYMA.18G274400 or GLYMA.03G187200 or GLYMA.19G187700 or GLYMA.10G062600 or GLYMA.19G187000 or GLYMA.03G187400 or GLYMA.19G187500 or GLYMA.19G187100 or GLYMA.10G062300 or GLYMA.16G073900

2295. RXN-7224
   H+ + NADPH + 2'-hydroxygenistein -> NADP+ + dalbergioidin  (cytosol)

2296. RXN-7488
   CoA + ATP + 3-hydroxybenzoate -> 3-hydroxybenzoyl-CoA + diphosphate + AMP  (cytosol)

2297. RXN-7573
   2 H+ + NADH + oxygen + 6-hydroxynicotinate -> NAD + CO2 + H2O + 2,5-dihydroxypyridine  (cytosol)
   Genes: GLYMA.14G127200

2298. RXN-7703
   NADPH + H2O -> NADH + phosphate  (cytosol)

2299. RXN-7733
   H2 + methanophenazine -> dihydromethanophenazine  (cytosol)
   Genes: GLYMA.18G155400 or GLYMA.08G367600

2300. RXN-7738
   H2O + chlorophyll a -> H+ + phytol + chlorophyllide a  (cytosol)
   Genes: GLYMA.07G097000 or GLYMA.10G003200 or GLYMA.09G181000

2301. RXN-13398
   3 H+ + 2 NADPH + 2 oxygen + chlorophyllide a -> 2 NADP+ + 3 H2O + chlorophyllide b  (cytosol)
   Genes: GLYMA.15G215900 or GLYMA.04G249400 or GLYMA.06G113500 or GLYMA.13G078400 or GLYMA.14G150600

2302. RXN-5286
   NADP+ + chlorophyllide a -> H+ + NADPH + divinylchlorophyllide a  (cytosol)
   Genes: GLYMA.13G215400 or GLYMA.15G097700 or GLYMA.08G226600 or GLYMA.07G000500 or GLYMA.04G001500

2303. RXN-7739
   3 H+ + chlorophyllide a -> pheophorbide a + Mg+2_c  (cytosol)

2304. 3.1.1.82-RXN
   H2O + pheophorbide a -> CO2 + methanol + pyropheophorbide a  (cytosol)
   Genes: GLYMA.04G256900 or GLYMA.06G324600

2305. RXN-13938
   H2O + pheophorbide a -> methanol + C-132-carboxypyropheophorbide a  (cytosol)

2306. RXN-13939
   C-132-carboxypyropheophorbide a -> CO2 + pyropheophorbide a  (cytosol)
   Genes: GLYMA.06G324600 or GLYMA.04G256900

2307. RXN-773
   H+ + NADPH + oxygen + campestanol -> NADP+ + H2O + 6-deoxocathasterone  (cytosol)
   Genes: GLYMA.02G057500 or GLYMA.16G068100 or GLYMA.11G067700 or GLYMA.01G175500 or GLYMA.01G120600

2308. RXN-11052
   H+ + NADPH + oxygen + 6-deoxocathasterone -> NADP+ + H2O + 6-deoxotyphasterol  (cytosol)
   Genes: GLYMA.04G030100 or GLYMA.02G051600 or GLYMA.08G193900 or GLYMA.07G010700 or GLYMA.02G104000 or GLYMA.01G170000 or GLYMA.02G104100 or GLYMA.11G073300

2309. RXN-7878
   H+ + NADPH + oxygen + cholestanol -> NADP+ + H2O + (22alpha;)-hydroxy-cholestanol  (cytosol)
   Genes: GLYMA.02G057500 or GLYMA.16G068100 or GLYMA.11G067700 or GLYMA.01G175500 or GLYMA.01G120600

2310. RXN-7891
   oxygen + 9-cis-violaxanthin -> 5,6-epoxy-3-hydroxy-9-apo-beta;-caroten-9-one + 5,6-epoxy-3-hydroxy-12'-apo-beta;-caroten-12'-al  (cytosol)
   Genes: GLYMA.13G202200 or GLYMA.12G236700

2311. RXN-7897
   oxygen + 8'-apo-beta;-carotenal -> beta;-ionone + 4,9,13-trimethyltetradeca-2,4,6,8,10,12-hexaene-1,14-dial  (cytosol)
   Genes: GLYMA.13G202200 or GLYMA.12G236700

2312. RXN-7931
   3-cis-dodecenoyl-CoA <-> 2-trans-dodecenoyl-CoA  (cytosol)
   Genes: GLYMA.17G027700 or GLYMA.07G246300 or GLYMA.17G027600 or GLYMA.19G089400 or GLYMA.09G191700 or GLYMA.12G104900 or GLYMA.07G085200 or GLYMA.07G246400

2313. RXN-7968
   H+ + NADPH + 3-dehydroshikimate -> NADP+ + shikimate  (cytosol)

2314. RXN-7968
   H+ + NADH + 3-dehydroshikimate -> NAD + shikimate  (cytosol)

2315. RXN-7974
   oxygen + 9-cis-violaxanthin -> 2-cis,4-trans-xanthoxin + (3S,5R,6S)-5,6-epoxy-3-hydroxy-5,6-dihydro-12'-apo-beta;-caroten-12'-al  (cytosol)
   Genes: GLYMA.01G154900 or GLYMA.06G085100 or GLYMA.06G085000 or GLYMA.08G096200 or GLYMA.04G083600 or GLYMA.04G083500 or GLYMA.05G140900 or GLYMA.08G176300 or GLYMA.15G250100 or GLYMA.08G255400